One subsystem of blankName (saracardoso/Metabolic_Models), a genome-scale metabolic model of Homo sapiens: 21 reactions and 45 genes.

1. MAR00153, EC 6.2.1.17, 6.2.1.1, 3.1.2.2
   ATP + CoA + propanoate → AMP + PPi + propanoyl-CoA  (cytosol)
   Genes: ACSS3 or ACSS2 or ACSS1
   Evidence: PMID 11013297, 11013297, 10843999, 11150295, 1924964, 2009071, 7341659 Closed in the default model.

2. MAR04331, EC 6.2.1.17, 6.2.1.1
   AMP + H+ + propanoyl-CoA → CoA + propinol adenylate  (cytosol)
   Genes: ACSS3 or ACSS2 or ACSS1
   Evidence: PMID 10843999, 1924964, 2009071, 2884217, 7341659 Closed in the default model.

3. MAR08078
   H2O + OAA + propanoyl-CoA → 2-methylcitrate + CoA + H+  (cytosol)

4. MAR03800, EC 1.2.7.2
   2-oxobutyrate + CoA + NAD+ → CO2 + NADH + propanoyl-CoA  (mitochondria)
   Genes: BCKDHB and DLD and DBT and BCKDHA
   Evidence: PMID 2649080, 283398, 3718468, 9381974

5. MAR03212, EC 1.3.99.3
   FAD + propanoyl-CoA → acrylyl-CoA + FADH2  (mitochondria)
   Genes: ACAD10 or ACADM or ACADS or ACAD8 or ACAD9 or ACADSB or ACAD11 Closed in the default model.

6. MAR03797, EC 6.2.1.17
   AMP + PPi + propanoyl-CoA → ATP + CoA + propanoate  (mitochondria)
   Genes: ACSS3 or ACSS2 or ACSS1
   Evidence: PMID 10843999, 11150295, 1924964, 2009071, 7341659 Closed in the default model.

7. MAR04460, EC 6.2.1.1, 6.2.1.17
   ATP + H+ + propanoate → PPi + propinol adenylate  (mitochondria)
   Genes: ACSS3 or ACSS2 or ACSS1
   Evidence: PMID 10843999, 1924964, 2009071, 2884217, 7341659 Closed in the default model.

8. Formation of 2-Methyl-3-Oxo-Valeryl Coa, EC 2.3.1.9
   2 propanoyl-CoA ⇌ CoA + 2-Methyl-3-Oxo-Valeryl Coenzyme A  (mitochondria)
   Genes: ACAT1

9. Formation of 2-Methyl-3-Oxo-Valerate
   H2O + 2-Methyl-3-Oxo-Valeryl Coenzyme A → CoA + H+ + 2-Methyl-3-Oxo-Valerate  (mitochondria)

10. MAR04105, EC 4.1.1.9
   H+ + malonyl-CoA → acetyl-CoA + CO2  (cytosol)
   Genes: MLYCD
   Evidence: PMID 101148, 10455107, 15003260, 4180063, 4731972, 5578610, 9869665

11. MAR04106, EC 4.1.1.9
   H+ + malonyl-CoA → acetyl-CoA + CO2  (mitochondria)
   Genes: MLYCD
   Evidence: PMID 101148, 10455107, 15003260, 4180063, 4731972, 5578610, 9869665

12. MAR04107, EC 4.1.1.9
   H+ + malonyl-CoA → acetyl-CoA + CO2  (peroxisome)
   Genes: MLYCD
   Evidence: PMID 101148, 10455107, 15003260, 4180063, 4731972, 5578610, 9869665

13. MAR04459, EC 6.2.1.1, 6.2.1.17
   ATP + H+ + propanoate → PPi + propinol adenylate  (cytosol)
   Genes: ACSS3 or ACSS2 or ACSS1
   Evidence: PMID 10843999, 1924964, 2009071, 2884217, 7341659 Closed in the default model.

14. MAR04464, EC 4.1.1.4
   acetoacetate + H+ → acetone + CO2  (mitochondria)
   Evidence: PMID 4076528, 4624981, 963888

15. MAR04741, EC 3.1.2.4
   3-hydroxypropionyl-CoA + H2O → CoA + H+ + hydracrylate  (mitochondria)
   Genes: HIBCH
   Evidence: PMID 10989434, 8188708, 8824301

16. MAR04497, EC 1.1.1.59
   hydracrylate + NAD+ → 3-oxopropanoate + H+ + NADH  (mitochondria)
   Genes: DHCR24
   Evidence: PMID 13672942

17. MAR04282, EC 1.2.1.18, 1.2.1.27
   3-oxopropanoate + CoA + NAD+ → acetyl-CoA + CO2 + NADH  (mitochondria)
   Genes: ALDH6A1
   Evidence: PMID 10989432, 1527093, 2768248, 4285894

18. MAR09803
   2 H+ + malonyl-CoA + NADPH → H2O + NADP+ + 3-oxopropionyl-CoA  (mitochondria) Closed in the default model.

19. MAR09804, EC 1.1.1.-
   3-hydroxypropionyl-CoA + NADP+ → H+ + NADPH + 3-oxopropionyl-CoA  (mitochondria)
   Genes: HSD17B14 or HSD3B7 or DHRS2 or HTATIP2 or RDH10 or MDH1B or RDH12 or CBR4 or CTBP1 or RDH13 or BDH2 or HSD11B1L or SDR9C7 or SDR16C5 or HSD11B2 or SDR42E2 or SDR42E1 or WWOX or AKR1C1 or ADH5 or AKR1B10 or HSD17B11 or AKR1C4 or HSD17B8 or AKR1B15 or RDH14 Closed in the default model.

20. Acetate Coenzyme A Ligase (ADP-Forming), EC 6.2.1.13
   ATP + CoA + propanoate → ADP + Pi + propanoyl-CoA  (cytosol)
   Genes: ACSS2
   Evidence: PMID 10843999 Closed in the default model.

21. Formation of 2-Methyl-3-Hydroxy-Valerate
   H+ + NADH + 2-Methyl-3-Oxo-Valerate ⇌ NAD+ + 2-Methyl-3-Hydroxy-Valerate  (cytosol)

Genes: ACSS3, ACSS2, ACSS1, ACAD10, ACADM, ACADS, ACAD8, ACAD9, ACADSB, ACAD11, BCKDHB, DLD, DBT, BCKDHA, MLYCD, ALDH6A1, DHCR24, HIBCH, HSD17B14, HSD3B7, DHRS2, HTATIP2, RDH10, MDH1B, RDH12, CBR4, CTBP1, RDH13, BDH2, HSD11B1L, SDR9C7, SDR16C5, HSD11B2, SDR42E2, SDR42E1, WWOX, AKR1C1, ADH5, AKR1B10, HSD17B11, AKR1C4, HSD17B8, AKR1B15, RDH14, ACAT1

Subsystem: Propanoate metabolism